Cofactor and Prosthetic Group Biosynthesis in Xanthomonas campestris pv. campestris str. ATCC 33913
Subsystem of KBase model GCF_000007145.1, a genome-scale metabolic model of Xanthomonas campestris pv. campestris str. ATCC 33913. It holds 4 reactions and 7 genes.
The model file names no subsystems; reactions are grouped by the subsystem or pathway that their identifiers have in BiGG, VMH, KEGG or MetaCyc, so a group may be only a fragment of its pathway.

1. Biotin synthase, EC 2.8.1.6
   S-Adenosyl-L-methionine + S + Dethiobiotin → L-Methionine + H+ + BIOT + 5'-Deoxyadenosine  (cytosol)
   Genes: XCC0388

2. 2C-methyl-D-erythritol 2,4 cyclodiphosphate dehydratase
   NADH + H+ + 2-C-methyl-D-erythritol2-4-cyclodiphosphate → H2O + NAD + 1-Hydroxy-2-methyl-2-butenyl 4-diphosphate  (cytosol)
   Genes: XCC1781

3. thiazole phosphate synthesis
   ATP + L-Tyrosine + L-Cysteine + 1-deoxy-D-xylulose5-phosphate → H2O + CO2 + PPi + AMP + L-Alanine + 2 H+ + 4-Methyl-5--2-phosphoethyl-thiazole + 4-Hydroxy-benzylalcohol  (cytosol)
   Genes: XCC1212 and XCC0166 and XCC3150 and XCC0398 and XCC3149

4. S-adenosylmethione:2-demethylmenaquinone methyltransferase
   S-Adenosyl-L-methionine + 2-Demethylmenaquinone 8 → S-Adenosyl-homocysteine + H+ + Menaquinone 8  (cytosol)